A KEGG organism pathway
Organism: Flavobacterium psychrophilum V4-24 (Prokaryotes > Bacteria > Bacteroidota > Flavobacterium)
Projected from a reference pathway through KEGG orthologs, so not all of it need apply to this organism.
Only part of this genome's gene assignments is listed here.

## Reactions
- L-Tyrosine => L-Tyrosyl-tRNA(Tyr). ATP + L-Tyrosine + tRNA(Tyr) <=> AMP + Diphosphate + L-Tyrosyl-tRNA(Tyr) (R02918, EC 6.1.1.1). Catalysed by tyrosyl-tRNA synthetase: IA04_00740.
- L-Alanine => L-Alanyl-tRNA. ATP + L-Alanine + tRNA(Ala) <=> AMP + Diphosphate + L-Alanyl-tRNA (R03038, EC 6.1.1.7). Catalysed by alanyl-tRNA synthetase: IA04_09430.
- L-Arginine => L-Arginyl-tRNA(Arg). ATP + L-Arginine + tRNA(Arg) <=> AMP + Diphosphate + L-Arginyl-tRNA(Arg) (R03646, EC 6.1.1.19). Catalysed by arginyl-tRNA synthetase: IA04_07120.
- L-Asparagine => L-Asparaginyl-tRNA(Asn). ATP + L-Asparagine + tRNA(Asn) <=> AMP + Diphosphate + L-Asparaginyl-tRNA(Asn) (R03648, EC 6.1.1.22). Catalysed by asparaginyl-tRNA synthetase: IA04_11005.
- L-Cysteine => L-Cysteinyl-tRNA(Cys). ATP + L-Cysteine + tRNA(Cys) <=> AMP + Diphosphate + L-Cysteinyl-tRNA(Cys) (R03650, EC 6.1.1.16). Catalysed by cysteinyl-tRNA synthetase: IA04_02910.
- L-Glutamine => Glutaminyl-tRNA. ATP + L-Glutamine + tRNA(Gln) <=> AMP + Diphosphate + Glutaminyl-tRNA (R03652, EC 6.1.1.18). Catalysed by glutaminyl-tRNA synthetase: IA04_12275.
- Glycine => Glycyl-tRNA(Gly). ATP + Glycine + tRNA(Gly) <=> AMP + Diphosphate + Glycyl-tRNA(Gly) (R03654, EC 6.1.1.14). Catalysed by glycyl-tRNA synthetase: IA04_11935.
- L-Histidine => L-Histidyl-tRNA(His). ATP + L-Histidine + tRNA(His) <=> AMP + Diphosphate + L-Histidyl-tRNA(His) (R03655, EC 6.1.1.21). Catalysed by histidyl-tRNA synthetase: IA04_09875.
- L-Isoleucine => L-Isoleucyl-tRNA(Ile). ATP + L-Isoleucine + tRNA(Ile) <=> AMP + Diphosphate + L-Isoleucyl-tRNA(Ile) (R03656, EC 6.1.1.5). Catalysed by isoleucyl-tRNA synthetase: IA04_00975.
- L-Leucine => L-Leucyl-tRNA. ATP + L-Leucine + tRNA(Leu) <=> AMP + Diphosphate + L-Leucyl-tRNA (R03657, EC 6.1.1.4). Catalysed by leucyl-tRNA synthetase: IA04_11605.
- L-Lysine => L-Lysyl-tRNA. ATP + L-Lysine + tRNA(Lys) <=> AMP + Diphosphate + L-Lysyl-tRNA (R03658, EC 6.1.1.6). Catalysed by lysyl-tRNA synthetase, class II: IA04_05645.
- L-Methionine => L-Methionyl-tRNA. ATP + L-Methionine + tRNA(Met) <=> AMP + Diphosphate + L-Methionyl-tRNA (R03659, EC 6.1.1.10). Catalysed by methionyl-tRNA synthetase: IA04_00210.
- L-Methionyl-tRNA + 10-Formyltetrahydrofolate <=> Tetrahydrofolate + N-Formylmethionyl-tRNA (R03940, EC 2.1.2.9). Catalysed by methionyl-tRNA formyltransferase: IA04_09810.
- L-Phenylalanine => L-Phenylalanyl-tRNA(Phe). ATP + L-Phenylalanine + tRNA(Phe) <=> AMP + Diphosphate + L-Phenylalanyl-tRNA(Phe) (R03660, EC 6.1.1.20). Catalysed by phenylalanyl-tRNA synthetase alpha chain: IA04_00560; phenylalanyl-tRNA synthetase beta chain: IA04_04830.
- L-Proline => L-Prolyl-tRNA(Pro). ATP + L-Proline + tRNA(Pro) <=> AMP + Diphosphate + L-Prolyl-tRNA(Pro) (R03661, EC 6.1.1.15). Catalysed by prolyl-tRNA synthetase: IA04_06620.
- L-Serine => L-Seryl-tRNA(Ser). ATP + L-Serine + tRNA(Ser) <=> AMP + Diphosphate + L-Seryl-tRNA(Ser) (R03662, EC 6.1.1.11). Catalysed by seryl-tRNA synthetase: IA04_00295.
- L-Threonine => L-Threonyl-tRNA(Thr). ATP + L-Threonine + tRNA(Thr) <=> AMP + Diphosphate + L-Threonyl-tRNA(Thr) (R03663, EC 6.1.1.3). Catalysed by threonyl-tRNA synthetase: IA04_04120.
- L-Tryptophan => L-Tryptophanyl-tRNA(Trp). ATP + L-Tryptophan + tRNA(Trp) <=> AMP + Diphosphate + L-Tryptophanyl-tRNA(Trp) (R03664, EC 6.1.1.2). Catalysed by tryptophanyl-tRNA synthetase: IA04_10990.
- L-Valine => L-Valyl-tRNA(Val). ATP + L-Valine + tRNA(Val) <=> AMP + Diphosphate + L-Valyl-tRNA(Val) (R03665, EC 6.1.1.9). Catalysed by valyl-tRNA synthetase: IA04_08160.
- L-Aspartate => L-Aspartyl-tRNA(Asp). tRNA(Asp) + L-Aspartate + ATP <=> L-Aspartyl-tRNA(Asp) + Diphosphate + AMP (R05577, EC 6.1.1.12). Catalysed by aspartyl-tRNA synthetase: IA04_01235.
- L-Glutamate => L-Glutamyl-tRNA(Glu). tRNA(Glu) + L-Glutamate + ATP <=> L-Glutamyl-tRNA(Glu) + Diphosphate + AMP (R05578, EC 6.1.1.17). Catalysed by glutamyl-tRNA synthetase: IA04_12300.
- L-Serine => L-Seryl-tRNA(Sec). ATP + L-Serine + tRNA(Sec) <=> AMP + Diphosphate + L-Seryl-tRNA(Sec) (R08218, EC 6.1.1.11). Catalysed by seryl-tRNA synthetase: IA04_00295.

## Other genes on the map
- IA04_05545: tRNA-Trp [K14235]
- IA04_04255: tRNA-Tyr [K14236]

This pathway is Aminoacyl-tRNA biosynthesis - Flavobacterium psychrophilum V4-24.
KEGG pathway fpw00970
Class: Genetic Information Processing > Translation
